Pathway: Biosynthesis of various plant secondary metabolites - Serratia sp. Tan611
KEGG pathway sert00999
Organism: Serratia sp. Tan611 (Prokaryotes > Bacteria > Enterobacteria > Serratia)
Derived from the reference map by orthology, which does not show that the pathway is active here.
Only part of this genome's gene assignments is listed here.
Class: Metabolism > Biosynthesis of other secondary metabolites

## Reactions
* L-Methionine => S-Adenosyl-L-methionine. Orthophosphate + Diphosphate + S-Adenosyl-L-methionine <=> ATP + L-Methionine + H2O (R00177, EC 2.5.1.6). Catalysed by S-adenosylmethionine synthetase: metK (TAN611_3923).
* cis-beta-D-Glucosyl-2-hydroxycinnamate => cis-2-Hydroxycinnamate. cis-beta-D-Glucosyl-2-hydroxycinnamate + H2O <=> cis-2-Hydroxycinnamate + D-Glucose (R04998, EC 3.2.1.21). Catalysed by beta-glucosidase: bglX (TAN611_1355).
* 3-Dehydroshikimate => 3,5-Dehydroshikimate. 3-Dehydroshikimate + NADP+ <=> 3,5-Dehydroshikimate + NADPH + H+ (R12885, EC 1.1.1.25). Catalysed by shikimate dehydrogenase: sdhL (TAN611_4153), aroE (TAN611_4430).
